# Fatty acid metabolism - Terrisporobacter mayombei
KEGG pathway tmy01212
Organism: Terrisporobacter mayombei (Prokaryotes > Bacteria > Clostridia > Terrisporobacter)
Derived from the reference map by orthology, which does not show that the pathway is active here.
Class: Pathway map

Fatty acid biosynthesis, elongation (module M00083, complete in this genome)
(1) Acetyl-[acyl-carrier protein] + Malonyl-[acyl-carrier protein] => Acetoacetyl-[acp]. Acetyl-[acyl-carrier protein] + Malonyl-[acyl-carrier protein] <=> Acetoacetyl-[acp] + CO2 + Acyl-carrier protein (R04355, EC 2.3.1.179). Catalysed by 3-oxoacyl-[acyl-carrier-protein] synthase II: fabF (TEMA_35190).
(2) Acetoacetyl-[acp] => (3R)-3-Hydroxybutanoyl-[acyl-carrier protein]. (3R)-3-Hydroxybutanoyl-[acyl-carrier protein] + NADP+ <=> Acetoacetyl-[acp] + NADPH + H+ (R04533, EC 1.1.1.100). Catalysed by 3-oxoacyl-[acyl-carrier protein] reductase: fabG_1 (TEMA_09050), fabG_2 (TEMA_35180).
(3) (3R)-3-Hydroxybutanoyl-[acyl-carrier protein] => But-2-enoyl-[acyl-carrier protein]. (3R)-3-Hydroxybutanoyl-[acyl-carrier protein] <=> But-2-enoyl-[acyl-carrier protein] + H2O (R04428, EC 4.2.1.59). Catalysed by 3-hydroxyacyl-[acyl-carrier-protein] dehydratase: fabZ (TEMA_35210).
(4) But-2-enoyl-[acyl-carrier protein] => Butyryl-[acp]. Butyryl-[acp] + NAD+ <=> But-2-enoyl-[acyl-carrier protein] + NADH + H+ (R04429, EC 1.3.1.9). Catalysed by enoyl-[acyl-carrier protein] reductase II: TEMA_35160.
(5) Butyryl-[acp] + Malonyl-[acyl-carrier protein] => 3-Oxohexanoyl-[acp]. Butyryl-[acp] + Malonyl-[acyl-carrier protein] <=> 3-Oxohexanoyl-[acp] + CO2 + Acyl-carrier protein (R04952, EC 2.3.1.179). Catalysed by 3-oxoacyl-[acyl-carrier-protein] synthase II: fabF.
(6) 3-Oxohexanoyl-[acp] => (3R)-3-Hydroxyhexanoyl-[acyl-carrier protein]. (3R)-3-Hydroxyhexanoyl-[acyl-carrier protein] + NADP+ <=> 3-Oxohexanoyl-[acp] + NADPH + H+ (R04953, EC 1.1.1.100). Catalysed by 3-oxoacyl-[acyl-carrier protein] reductase: fabG_1, fabG_2.
(7) (3R)-3-Hydroxyhexanoyl-[acyl-carrier protein] => trans-Hex-2-enoyl-[acp]. (3R)-3-Hydroxyhexanoyl-[acyl-carrier protein] <=> trans-Hex-2-enoyl-[acp] + H2O (R04954, EC 4.2.1.59). Catalysed by 3-hydroxyacyl-[acyl-carrier-protein] dehydratase: fabZ.
(8) trans-Hex-2-enoyl-[acp] => Hexanoyl-[acp]. Hexanoyl-[acp] + NAD+ <=> trans-Hex-2-enoyl-[acp] + NADH + H+ (R04955, EC 1.3.1.9). Catalysed by enoyl-[acyl-carrier protein] reductase II: TEMA_35160.
(9) Hexanoyl-[acp] + Malonyl-[acyl-carrier protein] => 3-Oxooctanoyl-[acp]. Hexanoyl-[acp] + Malonyl-[acyl-carrier protein] <=> 3-Oxooctanoyl-[acp] + CO2 + Acyl-carrier protein (R04957, EC 2.3.1.179). Catalysed by 3-oxoacyl-[acyl-carrier-protein] synthase II: fabF.
(10) 3-Oxooctanoyl-[acp] => (3R)-3-Hydroxyoctanoyl-[acyl-carrier protein]. (3R)-3-Hydroxyoctanoyl-[acyl-carrier protein] + NADP+ <=> 3-Oxooctanoyl-[acp] + NADPH + H+ (R04536, EC 1.1.1.100). Catalysed by 3-oxoacyl-[acyl-carrier protein] reductase: fabG_1, fabG_2.
(11) (3R)-3-Hydroxyoctanoyl-[acyl-carrier protein] => trans-Oct-2-enoyl-[acp]. (3R)-3-Hydroxyoctanoyl-[acyl-carrier protein] <=> trans-Oct-2-enoyl-[acp] + H2O (R04537, EC 4.2.1.59). Catalysed by 3-hydroxyacyl-[acyl-carrier-protein] dehydratase: fabZ.
(12) trans-Oct-2-enoyl-[acp] => Octanoyl-[acp]. Octanoyl-[acp] + NAD+ <=> trans-Oct-2-enoyl-[acp] + NADH + H+ (R04958, EC 1.3.1.9). Catalysed by enoyl-[acyl-carrier protein] reductase II: TEMA_35160.
(13) Octanoyl-[acp] + Malonyl-[acyl-carrier protein] => 3-Oxodecanoyl-[acp]. Octanoyl-[acp] + Malonyl-[acyl-carrier protein] <=> 3-Oxodecanoyl-[acp] + CO2 + Acyl-carrier protein (R04960, EC 2.3.1.179). Catalysed by 3-oxoacyl-[acyl-carrier-protein] synthase II: fabF.
(14) 3-Oxodecanoyl-[acp] => (3R)-3-Hydroxydecanoyl-[acyl-carrier protein]. (3R)-3-Hydroxydecanoyl-[acyl-carrier protein] + NADP+ <=> 3-Oxodecanoyl-[acp] + NADPH (R04534, EC 1.1.1.100). Catalysed by 3-oxoacyl-[acyl-carrier protein] reductase: fabG_1, fabG_2.
(15) (3R)-3-Hydroxydecanoyl-[acyl-carrier protein] => trans-Dec-2-enoyl-[acp]. (3R)-3-Hydroxydecanoyl-[acyl-carrier protein] <=> trans-Dec-2-enoyl-[acp] + H2O (R04535, EC 4.2.1.59). Catalysed by 3-hydroxyacyl-[acyl-carrier-protein] dehydratase: fabZ.
(16) trans-Dec-2-enoyl-[acp] => Decanoyl-[acp]. Decanoyl-[acp] + NAD+ <=> trans-Dec-2-enoyl-[acp] + NADH + H+ (R04961, EC 1.3.1.9). Catalysed by enoyl-[acyl-carrier protein] reductase II: TEMA_35160.
(17) Decanoyl-[acp] + Malonyl-[acyl-carrier protein] => 3-Oxododecanoyl-[acp]. Decanoyl-[acp] + Malonyl-[acyl-carrier protein] <=> 3-Oxododecanoyl-[acp] + CO2 + Acyl-carrier protein (R04963, EC 2.3.1.179). Catalysed by 3-oxoacyl-[acyl-carrier-protein] synthase II: fabF.
(18) 3-Oxododecanoyl-[acp] => (3R)-3-Hydroxydodecanoyl-[acyl-carrier protein]. (3R)-3-Hydroxydodecanoyl-[acyl-carrier protein] + NADP+ <=> 3-Oxododecanoyl-[acp] + NADPH + H+ (R04964, EC 1.1.1.100). Catalysed by 3-oxoacyl-[acyl-carrier protein] reductase: fabG_1, fabG_2.
(19) (3R)-3-Hydroxydodecanoyl-[acyl-carrier protein] => trans-Dodec-2-enoyl-[acp]. (3R)-3-Hydroxydodecanoyl-[acyl-carrier protein] <=> trans-Dodec-2-enoyl-[acp] + H2O (R04965, EC 4.2.1.59). Catalysed by 3-hydroxyacyl-[acyl-carrier-protein] dehydratase: fabZ.
(20) trans-Dodec-2-enoyl-[acp] => Dodecanoyl-[acyl-carrier protein]. Dodecanoyl-[acyl-carrier protein] + NAD+ <=> trans-Dodec-2-enoyl-[acp] + NADH + H+ (R04724, EC 1.3.1.9). Catalysed by enoyl-[acyl-carrier protein] reductase II: TEMA_35160.
(21) Dodecanoyl-[acyl-carrier protein] + Malonyl-[acyl-carrier protein] => 3-Oxotetradecanoyl-[acp]. Dodecanoyl-[acyl-carrier protein] + Malonyl-[acyl-carrier protein] <=> 3-Oxotetradecanoyl-[acp] + CO2 + Acyl-carrier protein (R04726, EC 2.3.1.179). Catalysed by 3-oxoacyl-[acyl-carrier-protein] synthase II: fabF.
(22) 3-Oxotetradecanoyl-[acp] => (3R)-3-Hydroxytetradecanoyl-[acyl-carrier protein]. (3R)-3-Hydroxytetradecanoyl-[acyl-carrier protein] + NADP+ <=> 3-Oxotetradecanoyl-[acp] + NADPH + H+ (R04566, EC 1.1.1.100). Catalysed by 3-oxoacyl-[acyl-carrier protein] reductase: fabG_1, fabG_2.
(23) (3R)-3-Hydroxytetradecanoyl-[acyl-carrier protein] => trans-Tetradec-2-enoyl-[acp]. (3R)-3-Hydroxytetradecanoyl-[acyl-carrier protein] <=> trans-Tetradec-2-enoyl-[acp] + H2O (R04568, EC 4.2.1.59). Catalysed by 3-hydroxyacyl-[acyl-carrier-protein] dehydratase: fabZ.
(24) trans-Tetradec-2-enoyl-[acp] => Tetradecanoyl-[acp]. Tetradecanoyl-[acp] + NAD+ <=> trans-Tetradec-2-enoyl-[acp] + NADH + H+ (R04966, EC 1.3.1.9). Catalysed by enoyl-[acyl-carrier protein] reductase II: TEMA_35160.
(25) Tetradecanoyl-[acp] + Malonyl-[acyl-carrier protein] => 3-Oxohexadecanoyl-[acp]. Tetradecanoyl-[acp] + Malonyl-[acyl-carrier protein] <=> 3-Oxohexadecanoyl-[acp] + CO2 + Acyl-carrier protein (R04968, EC 2.3.1.179). Catalysed by 3-oxoacyl-[acyl-carrier-protein] synthase II: fabF.
(26) 3-Oxohexadecanoyl-[acp] => (3R)-3-Hydroxypalmitoyl-[acyl-carrier protein]. (3R)-3-Hydroxypalmitoyl-[acyl-carrier protein] + NADP+ <=> 3-Oxohexadecanoyl-[acp] + NADPH + H+ (R04543, EC 1.1.1.100). Catalysed by 3-oxoacyl-[acyl-carrier protein] reductase: fabG_1, fabG_2.
(27) (3R)-3-Hydroxypalmitoyl-[acyl-carrier protein] => trans-Hexadec-2-enoyl-[acp]. (3R)-3-Hydroxypalmitoyl-[acyl-carrier protein] <=> trans-Hexadec-2-enoyl-[acp] + H2O (R04544, EC 4.2.1.59). Catalysed by 3-hydroxyacyl-[acyl-carrier-protein] dehydratase: fabZ.
(28) trans-Hexadec-2-enoyl-[acp] => Hexadecanoyl-[acp]. Hexadecanoyl-[acp] + NAD+ <=> trans-Hexadec-2-enoyl-[acp] + NADH + H+ (R04969, EC 1.3.1.9). Catalysed by enoyl-[acyl-carrier protein] reductase II: TEMA_35160.

Fatty acid biosynthesis, initiation (module M00082, complete in this genome)
(1) Acetyl-CoA => Malonyl-CoA. ATP + Acetyl-CoA + HCO3- <=> ADP + Orthophosphate + Malonyl-CoA (R00742, EC 6.4.1.2). Catalysed by acetyl-CoA carboxylase, biotin carboxylase subunit: accC (TEMA_19990), cfiB (TEMA_35220); acetyl-CoA carboxylase carboxyl transferase subunit alpha: accA (TEMA_35240); acetyl-CoA carboxylase carboxyl transferase subunit beta: accD (TEMA_35230); acetyl-CoA carboxylase biotin carboxyl carrier protein: accB (TEMA_20000), TEMA_35200.
(2) Malonyl-CoA => Malonyl-[acyl-carrier protein]. Malonyl-CoA + Acyl-carrier protein <=> CoA + Malonyl-[acyl-carrier protein] (R01626, EC 2.3.1.39). Catalysed by [acyl-carrier-protein] S-malonyltransferase: fabD (TEMA_35170).
(3) From the substrate of step 1: Acetyl-CoA => Acetyl-[acyl-carrier protein]. Reaction R01624. No gene is listed for this step.
(4) Acetyl-[acyl-carrier protein] + Malonyl-[acyl-carrier protein] => Acetoacetyl-[acp]. Reaction R04355 (fabF), as in step 1 of module M00083.
Alternative to steps 3-4: Acetyl-CoA + Malonyl-[acyl-carrier protein] => Acetoacetyl-[acp]. Acetyl-CoA + Malonyl-[acyl-carrier protein] <=> Acetoacetyl-[acp] + CoA + CO2 (R10707, EC 2.3.1.180). Catalysed by 3-oxoacyl-[acyl-carrier-protein] synthase III: fabH (TEMA_35140).

Further reactions
Hexadecanoyl-[acp] => 3-Oxostearoyl-[acp]. Hexadecanoyl-[acp] + Malonyl-[acyl-carrier protein] <=> 3-Oxostearoyl-[acp] + Acyl-carrier protein + CO2 (R07762, EC 2.3.1.179). Catalysed by 3-oxoacyl-[acyl-carrier-protein] synthase II: fabF.
3-Oxostearoyl-[acp] => (3R)-3-Hydroxyoctadecanoyl-[acyl-carrier protein]. 3-Oxostearoyl-[acp] + NADPH + H+ <=> (3R)-3-Hydroxyoctadecanoyl-[acyl-carrier protein] + NADP+ (R07763, EC 1.1.1.100). Catalysed by 3-oxoacyl-[acyl-carrier protein] reductase: fabG_1, fabG_2.
(3R)-3-Hydroxyoctadecanoyl-[acyl-carrier protein] => (2E)-Octadecenoyl-[acp]. (3R)-3-Hydroxyoctadecanoyl-[acyl-carrier protein] <=> (2E)-Octadecenoyl-[acp] + H2O (R07764, EC 2.3.1.-, 4.2.1.-). Catalysed by 3-hydroxyacyl-[acyl-carrier-protein] dehydratase: fabZ.
(2E)-Octadecenoyl-[acp] => Octadecanoyl-[acyl-carrier protein]. (2E)-Octadecenoyl-[acp] + NADH + H+ <=> Octadecanoyl-[acyl-carrier protein] + NAD+ (R07765, EC 1.3.1.9). Catalysed by enoyl-[acyl-carrier protein] reductase II: TEMA_35160.

Modules complete in this genome
Fatty acid biosynthesis, initiation (M00082)
Fatty acid biosynthesis, elongation (M00083)
